One subsystem of NparisiiERTm3 (maureencarey/paradigm), a genome-scale metabolic model of an organism or community that the file does not name: 6 reactions and 6 genes.
The model file names no subsystems; reactions are grouped by the subsystem or pathway that their identifiers have in BiGG, VMH, KEGG or MetaCyc, so a group may be only a fragment of its pathway.

- AMP + H2O + H+ → IMP + Ammonium in the cytoplasm. Adenosine monophosphate deaminase (EC 3.5.4.6, 3.5.4.17), encoded by NEQG_01250-t26_1-p1.
- ATP + DIDP; 2'-deoxyinosine-5'-diphosphate(3-) → ADP + DITP(4-) in the cytoplasm. Nucleoside-diphosphate kinase (ATP dIDP) (EC 2.7.4.6), encoded by NEQG_01745-t26_1-p1.
- H2O + 3'-Phosphoadenylyl sulfate → Adenosine 5'-phosphosulfate + Phosphate in the cytoplasm. 3'-Phospho-5'-adenylyl sulfate 3'-phosphohydrolase (EC 3.1.3.7), encoded by NEQG_00153.
- H2O + IDP → H+ + IMP + Phosphate in the extracellular. Nucleoside-diphosphatase (IDP), extracellular (EC 3.6.1.64, 3.6.1.6, 3.6.1.5), encoded by NEQG_00702 or NEQG_00757.
- H2O + IDP → H+ + IMP + Phosphate in the cytoplasm. IDP-apyrase (EC 3.6.1.64, 3.6.1.6, 3.6.1.5), encoded by NEQG_00702 or NEQG_00757.
- P1,P3-Bis(5'-adenosyl) triphosphate + H2O → ADP + AMP + 2 H+ in the cytoplasm. Dinucleosidetriphosphatase (EC 3.6.1.29), encoded by NEQG_01528.

Subsystem: Nucleotides